One subsystem of SRR9219925.asm1 (Gibbons-Lab/2021_microbiome_course_data), a genome-scale metabolic model of an organism or community that the file does not name: 3 reactions and 2 genes.
The model file names no subsystems; reactions are grouped by the subsystem or pathway that their identifiers have in BiGG, VMH, KEGG or MetaCyc, so a group may be only a fragment of its pathway.

1. Menaquinol oxidase  71 protons
   2 H+ [cytosol] + Menaquinol 7 [cytosol] + 0.5 O2 [cytosol] => H2O [cytosol] + 2 H+ [extracellular space] + Menaquinone 7 [cytosol]
   Genes: k141_825_7

2. FMN reductase  NADPH dependent
   FMN C17H19N4O9P + H+ + NADPH => Flavin mononucleotide reduced C17H21N4O9P + NADP+  (cytosol)

3. Nitrate reductase
   2 H+ [cytosol] + Menaquinol 7 [cytosol] + Nitrate [cytosol] => H2O [cytosol] + 2 H+ [extracellular space] + Menaquinone 7 [cytosol] + Nitrite [cytosol]
   Genes: k141_481_38

Subsystem: Membrane bioenergetics